Butirosin and neomycin biosynthesis in Bifidobacterium longum subsp. infantis (strain 157F)
Subsystem of Path2Models BMID000000141719, a genome-scale metabolic model of Bifidobacterium longum subsp. infantis (strain 157F). It holds 1 reaction and 1 gene.
The model assigns no subsystems; reactions are grouped by the KEGG pathway of their KEGG reaction, so a group may be only a fragment of its pathway. Arrows are two-way because the pipeline did not curate directions.

1. ATP:D-glucose 6-phosphotransferase, EC 2.7.1.1, 2.7.1.2
   H(+) + beta-D-glucose 6-phosphate(2-) + ADP ⇌ ATP + D-glucopyranose  (intracellular)
   Genes: BLIF_1641